One subsystem of AGORA2 Mycobacterium abscessus 4S 0726 RB, a genome-scale metabolic model of Mycobacterium abscessus 4S 0726 RB, version 2.01: 5 reactions and 8 genes.
Reactions are grouped by the subsystem they have in other AGORA2 strains.

1. UTP-Glucose-1-Phosphate Uridylyltransferase, EC 2.7.7.9
   D-Glucose 1-phosphate + proton + UTP ⇌ Diphosphate + UDPglucose  (cytoplasm)
   Genes: HK00_RS20595

2. UDPglucose 4-Epimerase, EC 5.1.3.2
   UDPglucose ⇌ UDP-D-galactose(2-)  (cytoplasm)
   Genes: HK00_RS06965 or HK00_RS19395 or HK00_RS00295 or HK00_RS04930

3. Galactose-1-Phosphate Uridylyltransferase, EC 2.7.7.10, 2.7.7.64
   D-galactopyranose 1-phosphate + proton + UTP ⇌ Diphosphate + UDP-D-galactose(2-)  (cytoplasm)
   Genes: HK00_RS03795

4. b-galactosidase, EC 3.2.1.23
   Water + Lactose → D-Galactose + D-glucose  (cytoplasm)
   Genes: HK00_RS11280

5. Galactokinase, EC 2.7.1.6
   ATP + D-Galactose → ADP + D-galactopyranose 1-phosphate + proton  (cytoplasm)
   Genes: HK00_RS03790

Subsystem: Galactose metabolism